Pathway: Metabolic pathways - Janthinobacterium sp. LM6 (part 5 of 8)
KEGG pathway jal01100
Organism: Janthinobacterium sp. LM6 (Prokaryotes > Bacteria > Betaproteobacteria > Janthinobacterium)
Genes are placed on KEGG's reference pathway by orthology. The organism may not use every step.

[Pyridoxal phosphate biosynthesis, erythrose-4P => pyridoxal-P (module M00124, partly present)]
1) D-Erythrose 4-phosphate <=> 4-Phospho-D-erythronate. Reaction R01825. No gene is listed for this step.
2) 4-Phospho-D-erythronate <=> 2-Oxo-3-hydroxy-4-phosphobutanoate. Reaction R04210. No gene is listed for this step.
3) 2-Oxo-3-hydroxy-4-phosphobutanoate <=> O-Phospho-4-hydroxy-L-threonine. O-Phospho-4-hydroxy-L-threonine + 2-Oxoglutarate <=> 2-Oxo-3-hydroxy-4-phosphobutanoate + L-Glutamate (R05085, EC 2.6.1.52). Catalysed by phosphoserine aminotransferase: BZG29_07660.
4) O-Phospho-4-hydroxy-L-threonine <=> 2-Amino-3-oxo-4-phosphonooxybutyrate. O-Phospho-4-hydroxy-L-threonine + NAD+ <=> 2-Amino-3-oxo-4-phosphonooxybutyrate + NADH + H+ (R05681, EC 1.1.1.262). Catalysed by 4-hydroxythreonine-4-phosphate dehydrogenase: BZG29_26950.
5) 2-Amino-3-oxo-4-phosphonooxybutyrate <=> 3-Amino-2-oxopropyl phosphate. 2-Amino-3-oxo-4-phosphonooxybutyrate <=> 3-Amino-2-oxopropyl phosphate + CO2 (R07406, EC 1.1.1.262). Catalysed by 4-hydroxythreonine-4-phosphate dehydrogenase: BZG29_26950.
6) 3-Amino-2-oxopropyl phosphate <=> Pyridoxine phosphate. 3-Amino-2-oxopropyl phosphate + 1-Deoxy-D-xylulose 5-phosphate <=> Pyridoxine phosphate + Orthophosphate + 2 H2O (R05838, EC 2.6.99.2). Catalysed by pyridoxine 5-phosphate synthase: BZG29_19885, BZG29_24320.
7) Pyridoxine phosphate <=> Pyridoxal phosphate. Reaction R00278. No gene is listed for this step.

[Denitrification, nitrate => nitrogen (module M00529, partly present)]
1) Nitrate <=> Nitrite. Reaction R00798 (BZG29_13895, BZG29_13900, BZG29_19425, BZG29_13910), as in step 1 of module M00531.
2) Nitrite <=> Nitric oxide. Nitric oxide + H2O + Ferricytochrome c <=> Nitrite + Ferrocytochrome c + H+ (R00783, EC 1.7.2.1). Catalysed by nitrite reductase (NO-forming): BZG29_25290. Alternatively: Nitric oxide + H2O + Oxidized azurin <=> Nitrite + Reduced azurin + H+ (R00785, EC 1.7.2.1). Catalysed by nitrite reductase (NO-forming): BZG29_25290.
3) Nitric oxide <=> Nitrous oxide. 2 Nitric oxide + 2 Ferrocytochrome c + 2 H+ <=> Nitrous oxide + 2 Ferricytochrome c + H2O (R00294, EC 1.7.2.5). Catalysed by nitric oxide reductase subunit B: BZG29_25280.
4) Nitrous oxide <=> Nitrogen. Reaction R02804. No gene is listed for this step.

[Semi-phosphorylative Entner-Doudoroff pathway, gluconate => glycerate-3P (module M00308, partly present)]
1) D-Gluconic acid <=> 2-Dehydro-3-deoxy-D-gluconate. Reaction R01538. No gene is listed for this step.
2) 2-Dehydro-3-deoxy-D-gluconate <=> 2-Dehydro-3-deoxy-6-phospho-D-gluconate. ATP + 2-Dehydro-3-deoxy-D-gluconate <=> ADP + 2-Dehydro-3-deoxy-6-phospho-D-gluconate (R01541, EC 2.7.1.45). Catalysed by 2-dehydro-3-deoxygluconokinase: BZG29_17720.
3) 2-Dehydro-3-deoxy-6-phospho-D-gluconate <=> D-Glyceraldehyde 3-phosphate + Pyruvate (R05605, EC 4.1.2.14). Catalysed by 2-dehydro-3-deoxyphosphogluconate aldolase / (4S)-4-hydroxy-2-oxoglutarate aldolase: BZG29_01710, BZG29_22620.
4) D-Glyceraldehyde 3-phosphate <=> 3-Phospho-D-glyceroyl phosphate. Reaction R01061 (BZG29_06545, BZG29_16660), as in step 6 of module M00001.
5) 3-Phospho-D-glyceroyl phosphate <=> 3-Phospho-D-glycerate. Reaction R01512 (BZG29_26225), as in step 7 of module M00001.

[CDP-Tyv biosynthesis, Glc-1P => CDP-Par => CDP-Tyv (module M01029, partly present)]
1) D-Glucose 1-phosphate <=> CDP-glucose. CTP + D-Glucose 1-phosphate <=> Diphosphate + CDP-glucose (R00956, EC 2.7.7.33). Catalysed by glucose-1-phosphate cytidylyltransferase: BZG29_24190, BZG29_26730.
2) CDP-glucose <=> CDP-4-dehydro-6-deoxy-D-glucose. CDP-glucose <=> CDP-4-dehydro-6-deoxy-D-glucose + H2O (R02426, EC 4.2.1.45). Catalysed by CDP-glucose 4,6-dehydratase: BZG29_24195, BZG29_26725.
3) CDP-4-dehydro-6-deoxy-D-glucose <=> CDP-4-dehydro-3,6-dideoxy-D-glucose. CDP-4-dehydro-3,6-dideoxy-D-glucose + NAD+ + H2O <=> CDP-4-dehydro-6-deoxy-D-glucose + NADH + H+ (R03391, EC 1.17.1.1). Catalysed by CDP-4-dehydro-6-deoxyglucose reductase, E3: BZG29_07035; CDP-4-dehydro-6-deoxyglucose reductase, E1: BZG29_24200, BZG29_26720. Alternatively: CDP-4-dehydro-3,6-dideoxy-D-glucose + NADP+ + H2O <=> CDP-4-dehydro-6-deoxy-D-glucose + NADPH + H+ (R03392, EC 1.17.1.1). Catalysed by CDP-4-dehydro-6-deoxyglucose reductase, E3: BZG29_07035; CDP-4-dehydro-6-deoxyglucose reductase, E1: BZG29_24200, BZG29_26720.
4) CDP-4-dehydro-3,6-dideoxy-D-glucose <=> CDP-3,6-dideoxy-D-glucose. Reaction R04265. No gene is listed for this step.
5) CDP-3,6-dideoxy-D-glucose <=> CDP-3,6-dideoxy-D-mannose. Reaction R04266. No gene is listed for this step.

[GABA (gamma-Aminobutyrate) shunt (module M00027, partly present)]
1) L-Glutamate <=> 4-Aminobutanoate. L-Glutamate <=> 4-Aminobutanoate + CO2 (R00261, EC 4.1.1.15). Catalysed by glutamate decarboxylase: BZG29_12995.
2) 4-Aminobutanoate <=> Succinate semialdehyde. Reaction R01648 or R10178. No gene is listed for this step.
3) Succinate semialdehyde <=> Succinate. Succinate semialdehyde + NAD+ + H2O <=> Succinate + NADH + H+ (R00713, EC 1.2.1.16). Catalysed by succinate-semialdehyde dehydrogenase / glutarate-semialdehyde dehydrogenase: BZG29_01725, gabD (BZG29_18235). Alternatively: Succinate semialdehyde + NADP+ + H2O <=> Succinate + NADPH + H+ (R00714, EC 1.2.1.16, 1.2.1.79). Catalysed by succinate-semialdehyde dehydrogenase / glutarate-semialdehyde dehydrogenase: BZG29_01725, gabD.

[Polyamine biosynthesis, arginine => agmatine => putrescine => spermidine (module M00133, partly present)]
1) L-Arginine <=> Agmatine. L-Arginine <=> Agmatine + CO2 (R00566, EC 4.1.1.19). Catalysed by arginine decarboxylase: BZG29_17415.
2) Agmatine <=> Putrescine. Reaction R01157. No gene is listed for this step.
3) New starting compound: S-Adenosyl-L-methionine <=> S-Adenosylmethioninamine. S-Adenosyl-L-methionine + H+ <=> S-Adenosylmethioninamine + CO2 (R00178, EC 4.1.1.50). Catalysed by S-adenosylmethionine decarboxylase: BZG29_01610.
4) S-Adenosylmethioninamine + Putrescine <=> Spermidine. S-Adenosylmethioninamine + Putrescine <=> 5'-Methylthioadenosine + Spermidine (R01920, EC 2.5.1.16). Catalysed by spermidine synthase: BZG29_01630, BZG29_11920.

[C1-unit interconversion, prokaryotes (module M00140, partly present)]
1) Tetrahydrofolate <=> 5,10-Methylenetetrahydrofolate. Reaction R00945 (glyA), as in step 1 of module M00346.
2) 5,10-Methylenetetrahydrofolate <=> 5,10-Methenyltetrahydrofolate. 5,10-Methylenetetrahydrofolate + NADP+ <=> 5,10-Methenyltetrahydrofolate + NADPH (R01220, EC 1.5.1.5). Catalysed by methylenetetrahydrofolate dehydrogenase (NADP+) / methenyltetrahydrofolate cyclohydrolase: BZG29_23575.
3) 5,10-Methenyltetrahydrofolate <=> 10-Formyltetrahydrofolate. 5,10-Methenyltetrahydrofolate + H2O <=> 10-Formyltetrahydrofolate + H+ (R01655, EC 3.5.4.9). Catalysed by methylenetetrahydrofolate dehydrogenase (NADP+) / methenyltetrahydrofolate cyclohydrolase: BZG29_23575.
4) 10-Formyltetrahydrofolate <=> Tetrahydrofolate. Reaction R00943. No gene is listed for this step.

[Isoleucine biosynthesis, pyruvate => 2-oxobutanoate (module M00535, partly present)]
1) Pyruvate <=> (R)-2-Methylmalate. Reaction R07399. No gene is listed for this step.
2) (R)-2-Methylmalate <=> 2-Methylmaleate. (R)-2-Methylmalate <=> 2-Methylmaleate + H2O (R03896, EC 4.2.1.35). Catalysed by 3-isopropylmalate/(R)-2-methylmalate dehydratase large subunit: BZG29_21975; 3-isopropylmalate/(R)-2-methylmalate dehydratase small subunit: BZG29_21965.
3) 2-Methylmaleate <=> D-erythro-3-Methylmalate. 2-Methylmaleate + H2O <=> D-erythro-3-Methylmalate (R03898, EC 4.2.1.35). Catalysed by 3-isopropylmalate/(R)-2-methylmalate dehydratase large subunit: BZG29_21975; 3-isopropylmalate/(R)-2-methylmalate dehydratase small subunit: BZG29_21965.
4) D-erythro-3-Methylmalate <=> 2-Oxobutanoate. 2-Oxobutanoate + CO2 + NADH + H+ <=> D-erythro-3-Methylmalate + NAD+ (R00994, EC 1.1.1.85). Catalysed by 3-isopropylmalate dehydrogenase: BZG29_21960.

[Und-P-alpha-L-Ara4N biosynthesis, UDP-Glc => UDP-L-Ara4FN => Und-P-alpha-L-Ara4N (module M00761, partly present)]
1) UDP-glucose <=> UDP-glucuronate. UDP-glucose + H2O + 2 NAD+ <=> UDP-glucuronate + 2 NADH + 2 H+ (R00286, EC 1.1.1.22). Catalysed by UDPglucose 6-dehydrogenase: BZG29_07710.
2) UDP-glucuronate <=> UDP-L-Ara4O. Reaction R07658. No gene is listed for this step.
3) UDP-L-Ara4O <=> UDP-L-Ara4N. Reaction R07659. No gene is listed for this step.
4) UDP-L-Ara4N <=> UDP-L-Ara4FN. Reaction R07660. No gene is listed for this step.
5) UDP-L-Ara4FN <=> Undecaprenyl phosphate alpha-L-Ara4FN. UDP-L-Ara4FN + di-trans,poly-cis-Undecaprenyl phosphate <=> Undecaprenyl phosphate alpha-L-Ara4FN + UDP (R07661, EC 2.4.2.53). Catalysed by undecaprenyl-phosphate 4-deoxy-4-formamido-L-arabinose transferase: BZG29_21765.
6) Undecaprenyl phosphate alpha-L-Ara4FN <=> Undecaprenyl phosphate alpha-L-Ara4N. Undecaprenyl phosphate alpha-L-Ara4FN + H2O <=> Undecaprenyl phosphate alpha-L-Ara4N + Formate (R07662, EC 3.5.1.-). Catalysed by undecaprenyl phosphate-alpha-L-ara4FN deformylase: BZG29_21780.

[Catechol ortho-cleavage, catechol => 3-oxoadipate (module M00568, partly present)]
1) Catechol <=> cis,cis-Muconate. Reaction R00817. No gene is listed for this step.
2) cis,cis-Muconate <=> (S)-5-Oxo-2,5-dihydrofuran-2-acetate (R06989, EC 5.5.1.1). Catalysed by muconate cycloisomerase: BZG29_06225.
3) (S)-5-Oxo-2,5-dihydrofuran-2-acetate <=> 2-Oxo-2,3-dihydrofuran-5-acetate (R06990, EC 5.3.3.4). Catalysed by muconolactone D-isomerase: BZG29_06230.
4) 2-Oxo-2,3-dihydrofuran-5-acetate <=> 3-Oxoadipate. 2-Oxo-2,3-dihydrofuran-5-acetate + H2O <=> 3-Oxoadipate (R02991, EC 3.1.1.24). Catalysed by 3-oxoadipate enol-lactonase: BZG29_06235.

[Thiamine salvage pathway, HMP/HET => TMP (module M00899, partly present)]
1) 5-(2-Hydroxyethyl)-4-methylthiazole <=> 4-Methyl-5-(2-phosphooxyethyl)thiazole. Reaction R04448. No gene is listed for this step.
2) New starting compound: 4-Amino-5-hydroxymethyl-2-methylpyrimidine <=> 4-Amino-2-methyl-5-(phosphooxymethyl)pyrimidine. ATP + 4-Amino-5-hydroxymethyl-2-methylpyrimidine <=> ADP + 4-Amino-2-methyl-5-(phosphooxymethyl)pyrimidine (R03471, EC 2.7.1.49). Catalysed by hydroxymethylpyrimidine/phosphomethylpyrimidine kinase: BZG29_05085, BZG29_25050.
3) 4-Amino-2-methyl-5-(phosphooxymethyl)pyrimidine <=> 4-Amino-5-hydroxymethyl-2-methylpyrimidine diphosphate. Reaction R04509 (BZG29_05085, BZG29_25050), as in step 7 of module M00127.
4) 4-Amino-5-hydroxymethyl-2-methylpyrimidine diphosphate + 4-Methyl-5-(2-phosphooxyethyl)thiazole <=> Thiamin monophosphate. 4-Amino-5-hydroxymethyl-2-methylpyrimidine diphosphate + 4-Methyl-5-(2-phosphooxyethyl)thiazole <=> Diphosphate + Thiamin monophosphate (R03223, EC 2.5.1.3). Catalysed by thiamine-phosphate pyrophosphorylase: BZG29_05090.

[C10-C20 isoprenoid biosynthesis, bacteria (module M00364, partly present)]
1) Dimethylallyl diphosphate + Isopentenyl diphosphate <=> Geranyl diphosphate. Dimethylallyl diphosphate + Isopentenyl diphosphate <=> Diphosphate + Geranyl diphosphate (R01658, EC 2.5.1.1). Catalysed by farnesyl diphosphate synthase: BZG29_05175.
2) Geranyl diphosphate + Isopentenyl diphosphate <=> trans,trans-Farnesyl diphosphate. Geranyl diphosphate + Isopentenyl diphosphate <=> Diphosphate + trans,trans-Farnesyl diphosphate (R02003, EC 2.5.1.10). Catalysed by farnesyl diphosphate synthase: BZG29_05175.
3) trans,trans-Farnesyl diphosphate + Isopentenyl diphosphate <=> Geranylgeranyl diphosphate. Reaction R02061. No gene is listed for this step.

[Acylglycerol degradation (module M00098, partly present)]
1) Triacylglycerol <=> 1,2-Diacyl-sn-glycerol. Triacylglycerol + H2O <=> 1,2-Diacyl-sn-glycerol + Fatty acid (R02250, EC 3.1.1.3). Catalysed by triacylglycerol lipase: BZG29_17815.
2) 1,2-Diacyl-sn-glycerol <=> 1-Acylglycerol. 1,2-Diacyl-sn-glycerol + H2O <=> 1-Acylglycerol + Fatty acid (R02687, EC 3.1.1.3). Catalysed by triacylglycerol lipase: BZG29_17815.
3) 1-Acylglycerol <=> Glycerol. Reaction R01351. No gene is listed for this step.

[Galactose degradation, Leloir pathway, galactose => alpha-D-glucose-1P (module M00632, partly present)]
1) D-Galactose <=> alpha-D-Galactose (R10619, EC 5.1.3.3). Catalysed by aldose 1-epimerase: BZG29_01690, BZG29_02235, BZG29_18220.
2) alpha-D-Galactose <=> alpha-D-Galactose 1-phosphate. Reaction R01092. No gene is listed for this step.
3) alpha-D-Galactose 1-phosphate + UDP-glucose <=> UDP-alpha-D-galactose + D-Glucose 1-phosphate. Reaction R00955. No gene is listed for this step.
4) UDP-alpha-D-galactose <=> UDP-glucose. UDP-glucose <=> UDP-alpha-D-galactose (R00291, EC 5.1.3.2). Catalysed by UDP-glucose 4-epimerase: BZG29_26615.

[GDP-DDmanHep biosynthesis, sedoheptulose-7P => GDP-DDmanHep (module M01028, partly present)]
1) Sedoheptulose 7-phosphate <=> D-glycero-alpha-D-manno-Heptose 7-phosphate (R09769, EC 5.3.1.28). Catalysed by D-sedoheptulose 7-phosphate isomerase: BZG29_01015, BZG29_26680.
2) D-glycero-alpha-D-manno-Heptose 7-phosphate <=> D-glycero-alpha-D-manno-Heptose 1,7-bisphosphate. Reaction R09770. No gene is listed for this step.
3) D-glycero-alpha-D-manno-Heptose 1,7-bisphosphate <=> D-glycero-alpha-D-manno-Heptose 1-phosphate. D-glycero-alpha-D-manno-Heptose 1,7-bisphosphate + H2O <=> D-glycero-alpha-D-manno-Heptose 1-phosphate + Orthophosphate (R09771, EC 3.1.3.83). Catalysed by D-glycero-D-manno-heptose 1,7-bisphosphate phosphatase: BZG29_24915.
4) D-glycero-alpha-D-manno-Heptose 1-phosphate <=> GDP-D-glycero-alpha-D-manno-heptose. Reaction R09772. No gene is listed for this step.

[UDP-GalNAcA biosynthesis, UDP-GlcNAc => UDP-GalNAcA (module M01036, partly present)]
1) UDP-N-acetyl-alpha-D-glucosamine <=> UDP-N-acetyl-2-amino-2-deoxy-D-glucuronate. UDP-N-acetyl-alpha-D-glucosamine + 2 NAD+ + H2O <=> UDP-N-acetyl-2-amino-2-deoxy-D-glucuronate + 2 NADH + 2 H+ (R00421, EC 1.1.1.136). Catalysed by UDP-N-acetyl-D-glucosamine/UDP-N-acetyl-D-galactosamine dehydrogenase: BZG29_14920.
2) UDP-N-acetyl-2-amino-2-deoxy-D-glucuronate <=> UDP-N-acetyl-D-galactosaminuronic acid. Reaction R08706. No gene is listed for this step.
3) From the substrate of step 1: UDP-N-acetyl-alpha-D-glucosamine <=> UDP-N-acetyl-D-galactosamine. Reaction R00418. No gene is listed for this step.
4) UDP-N-acetyl-D-galactosamine <=> UDP-N-acetyl-D-galactosaminuronic acid. UDP-N-acetyl-D-galactosamine + 2 NAD+ + H2O <=> UDP-N-acetyl-D-galactosaminuronic acid + 2 NADH + 2 H+ (R06894, EC 1.1.1.-). Catalysed by UDP-N-acetyl-D-glucosamine/UDP-N-acetyl-D-galactosamine dehydrogenase: BZG29_14920.

[Dimethylsulfoniopropionate (DMSP) degradation, demethylation pathway, DMSP => methanethiol (module M00990, partly present)]
1) S,S-Dimethyl-beta-propiothetin <=> 3-(Methylthio)propanoate. Reaction R10333. No gene is listed for this step.
2) 3-(Methylthio)propanoate <=> 3-(Methylthio)propanoyl-CoA. ATP + 3-(Methylthio)propanoate + CoA <=> AMP + Diphosphate + 3-(Methylthio)propanoyl-CoA (R10820, EC 6.2.1.44). Catalysed by 3-(methylthio)propionyl---CoA ligase: BZG29_12225, BZG29_15970.
3) 3-(Methylthio)propanoyl-CoA <=> 3-(Methylthio)acryloyl-CoA. 3-(Methylthio)propanoyl-CoA + Acceptor <=> 3-(Methylthio)acryloyl-CoA + Reduced acceptor (R11130, EC 1.3.99.41). Catalysed by 3-(methylsulfanyl)propanoyl-CoA dehydrogenase: BZG29_03775, BZG29_07160.
4) 3-(Methylthio)acryloyl-CoA <=> Methanethiol + Acetaldehyde. Reaction R10936. No gene is listed for this step.

[Further reactions]
3-Oxo-OPC8-CoA <=> OPC6-CoA. OPC6-CoA + Acetyl-CoA <=> CoA + 3-Oxo-OPC8-CoA (R07891, EC 2.3.1.16). Catalysed by acetyl-CoA acyltransferase: BZG29_03790.
3-Oxo-OPC6-CoA <=> OPC4-CoA. OPC4-CoA + Acetyl-CoA <=> CoA + 3-Oxo-OPC6-CoA (R07895, EC 2.3.1.16). Catalysed by acetyl-CoA acyltransferase: BZG29_03790.
3-Oxo-OPC4-CoA <=> (+)-7-Isojasmonic acid CoA. (+)-7-Isojasmonic acid CoA + Acetyl-CoA <=> CoA + 3-Oxo-OPC4-CoA (R07899, EC 2.3.1.16). Catalysed by acetyl-CoA acyltransferase: BZG29_03790.
Acetoacetyl-CoA <=> (R)-3-Hydroxybutanoyl-CoA. (R)-3-Hydroxybutanoyl-CoA + NADP+ <=> Acetoacetyl-CoA + NADPH + H+ (R01977, EC 1.1.1.36). Catalysed by acetoacetyl-CoA reductase: BZG29_02045, BZG29_09615.
2-Oxoglutarate <=> L-Glutamate. L-Glutamate + NADP+ + H2O <=> 2-Oxoglutarate + Ammonia + NADPH + H+ (R00248, EC 1.4.1.13, 1.4.1.3, 1.4.1.4). Catalysed by glutamate dehydrogenase (NAD(P)+): BZG29_26610; glutamate dehydrogenase (NADP+): BZG29_04270; glutamate synthase (NADPH) large chain: BZG29_00635; glutamate synthase (NADPH) small chain: gltD (BZG29_00630).
D-Erythrose 4-phosphate + Glycerone phosphate <=> Sedoheptulose 1,7-bisphosphate. Sedoheptulose 1,7-bisphosphate <=> Glycerone phosphate + D-Erythrose 4-phosphate (R01829, EC 4.1.2.13). Catalysed by fructose-bisphosphate aldolase, class II: BZG29_26215.
5'-Methylthioadenosine <=> 5-Methylthio-D-ribose. 5'-Methylthioadenosine + H2O <=> Adenine + 5-Methylthio-D-ribose (R01401, EC 3.2.2.9). Catalysed by adenosylhomocysteine nucleosidase: BZG29_01480.
5'-Methylthioadenosine <=> S-Methyl-5-thio-D-ribose 1-phosphate. 5'-Methylthioadenosine + Orthophosphate <=> Adenine + S-Methyl-5-thio-D-ribose 1-phosphate (R01402, EC 2.4.2.28). Catalysed by purine-nucleoside/S-methyl-5'-thioadenosine phosphorylase / adenosine deaminase: BZG29_17900.
4-Methylthio-2-oxobutanoic acid <=> L-Methionine. 4-Methylthio-2-oxobutanoic acid + L-Glutamate <=> L-Methionine + 2-Oxoglutarate (R07396, EC 2.6.1.57). Catalysed by aromatic-amino-acid transaminase: BZG29_21150.
Uroporphyrinogen III <=> Precorrin 2. 2 S-Adenosyl-L-methionine + Uroporphyrinogen III <=> 2 S-Adenosyl-L-homocysteine + Precorrin 2 (R03194, EC 2.1.1.107). Catalysed by uroporphyrin-III C-methyltransferase: BZG29_08440, BZG29_12495; uroporphyrin-III C-methyltransferase: BZG29_09925.
Sirohydrochlorin <=> Cobalt-sirohydrochlorin. Sirohydrochlorin + Cobalt ion <=> Cobalt-sirohydrochlorin + 2 H+ (R05807, EC 4.99.1.3). Catalysed by sirohydrochlorin cobaltochelatase: BZG29_08425.
Geranylgeranyl diphosphate <=> Prephytoene diphosphate. 2 Geranylgeranyl diphosphate <=> Diphosphate + Prephytoene diphosphate (R02065, EC 2.5.1.32). Catalysed by 15-cis-phytoene synthase: BZG29_14350.
Prephytoene diphosphate <=> 15-cis-Phytoene. Prephytoene diphosphate <=> Diphosphate + 15-cis-Phytoene (R04218, EC 2.5.1.32). Catalysed by 15-cis-phytoene synthase: BZG29_14350.
trans-Anhydromevalonate 5-phosphate <=> Isopentenyl phosphate. trans-Anhydromevalonate 5-phosphate <=> Isopentenyl phosphate + CO2 (R12895, EC 4.1.1.126). Catalysed by flavin prenyltransferase: BZG29_00735.
5-Oxopentanoate <=> Glutarate. 5-Oxopentanoate + NAD+ + H2O <=> Glutarate + NADH + H+ (R02401, EC 1.2.1.20). Catalysed by succinate-semialdehyde dehydrogenase / glutarate-semialdehyde dehydrogenase: BZG29_01725, gabD.
Glutarate <=> Glutaryl-CoA. Glutarate + Succinyl-CoA <=> Glutaryl-CoA + Succinate (R13035, EC 2.8.3.-). Catalysed by glutaryl-CoA transferase: BZG29_26830.
Glutaryl-CoA <=> Crotonoyl-CoA. Glutaryl-CoA + Electron-transferring flavoprotein <=> Crotonoyl-CoA + Reduced electron-transferring flavoprotein + CO2 (R02488, EC 1.3.8.6). Catalysed by glutaryl-CoA dehydrogenase: BZG29_26825.
1,4-Dihydroxy-2-naphthoyl-CoA <=> 1,4-Dihydroxy-2-naphthoate. 1,4-Dihydroxy-2-naphthoyl-CoA + H2O <=> 1,4-Dihydroxy-2-naphthoate + CoA (R07262, EC 3.1.2.28). Catalysed by 1,4-dihydroxy-2-naphthoyl-CoA hydrolase: BZG29_14640.
L-2-Aminoadipate <=> 2-Oxoadipate. L-2-Aminoadipate + 2-Oxoglutarate <=> 2-Oxoadipate + L-Glutamate (R01939, EC 2.6.1.39). Catalysed by 2-aminoadipate transaminase: BZG29_10280.
Hydrogenobyrinate a,c diamide <=> Cob(II)yrinate a,c diamide. Hydrogenobyrinate a,c diamide + Cobalt ion + ATP + H2O <=> Cob(II)yrinate a,c diamide + Orthophosphate + ADP + H+ (R05227, EC 6.6.1.2). Catalysed by cobaltochelatase CobS: BZG29_10100; cobaltochelatase CobT: BZG29_10095.
2-Phosphoglycolate <=> Glycolate. 2-Phosphoglycolate + H2O <=> Glycolate + Orthophosphate (R01334, EC 3.1.3.18). Catalysed by phosphoglycolate phosphatase: BZG29_04485, BZG29_23045.
Glycolate + Oxygen <=> Glyoxylate + Hydrogen peroxide (R00475, EC 1.1.3.15). Catalysed by glycolate dehydrogenase FAD-linked subunit: BZG29_05225; glycolate dehydrogenase FAD-binding subunit: BZG29_05230; glycolate dehydrogenase iron-sulfur subunit: BZG29_05235.
Glyoxylate + L-Glutamate <=> 2-Oxoglutarate + Glycine. Glycine + 2-Oxoglutarate <=> Glyoxylate + L-Glutamate (R00372, EC 2.6.1.-). Catalysed by 2-aminoadipate transaminase: BZG29_10280.
Glyoxylate <=> Glycine. L-Alanine + Glyoxylate <=> Pyruvate + Glycine (R00369, EC 2.6.1.-). Catalysed by 2-aminoadipate transaminase: BZG29_10280.
Hydroxypyruvate <=> D-Glycerate. D-Glycerate + NADP+ <=> Hydroxypyruvate + NADPH + H+ (R01392, EC 1.1.1.79, 1.1.1.81). Catalysed by glyoxylate/hydroxypyruvate/2-ketogluconate reductase: BZG29_17715; glyoxylate/hydroxypyruvate reductase: BZG29_00970.
Uridine <=> alpha-D-Ribose 1-phosphate. Uridine + Orthophosphate <=> Uracil + alpha-D-Ribose 1-phosphate (R01876, EC 2.4.2.2). Catalysed by purine/pyrimidine-nucleoside phosphorylase: BZG29_08550.
Demethylmenaquinol <=> Menaquinol. Demethylmenaquinol + S-Adenosyl-L-methionine <=> Menaquinol + S-Adenosyl-L-homocysteine (R09736, EC 2.1.1.163). Catalysed by demethylmenaquinone methyltransferase / 2-methoxy-6-polyprenyl-1,4-benzoquinol methylase: BZG29_03705.
Xylitol <=> D-Xylulose. Xylitol + NAD+ <=> D-Xylulose + NADH + H+ (R01896, EC 1.1.1.9). Catalysed by D-xylulose reductase: BZG29_23780.
D-Xylulose <=> D-Xylulose 5-phosphate. ATP + D-Xylulose <=> ADP + D-Xylulose 5-phosphate (R01639, EC 2.7.1.17). Catalysed by xylulokinase: BZG29_15865, BZG29_23765.
trans-3-Hydroxycinnamate <=> trans-2,3-Dihydroxycinnamate. trans-3-Hydroxycinnamate + Oxygen + NADH + H+ <=> trans-2,3-Dihydroxycinnamate + H2O + NAD+ (R06787, EC 1.14.13.127). Catalysed by 3-(3-hydroxy-phenyl)propionate hydroxylase: BZG29_16540.
Coproporphyrin III <=> Fe-coproporphyrin III. Fe-coproporphyrin III + 2 H+ <=> Coproporphyrin III + Fe2+ (R11329, EC 4.99.1.9). Catalysed by protoporphyrin/coproporphyrin ferrochelatase: BZG29_26505.
L-Galactose <=> L-Galactono-1,4-lactone. L-Galactose + NAD+ <=> L-Galactono-1,4-lactone + NADH + H+ (R07675, EC 1.1.1.122). Catalysed by D-threo-aldose 1-dehydrogenase: BZG29_14170.
Pyruvate <=> L-Alanine. L-Alanine + 2-Oxoglutarate <=> Pyruvate + L-Glutamate (R00258, EC 2.6.1.2). Catalysed by alanine-synthesizing transaminase: BZG29_21745.
Anthraniloyl-CoA <=> 2-Methylquinolin-4-ol. Anthraniloyl-CoA + 2 Malonyl-CoA <=> 2-Methylquinolin-4-ol + 3 CO2 + 3 CoA (R12049, EC 2.3.1.-). Catalysed by acyl carrier protein: BZG29_14735, BZG29_19945.
Indoleglycerol phosphate <=> Indole. Indoleglycerol phosphate <=> Indole + D-Glyceraldehyde 3-phosphate (R02340, EC 4.2.1.20). Catalysed by tryptophan synthase alpha chain: BZG29_21930; tryptophan synthase beta chain: BZG29_21935.
Acetate <=> Acetyl-CoA. ATP + Acetate + CoA <=> AMP + Diphosphate + Acetyl-CoA (R00235, EC 6.2.1.1). Catalysed by acetyl-CoA synthetase: BZG29_06755.
5,10-Methylenetetrahydrofolate <=> 5-Methyltetrahydrofolate. 5-Methyltetrahydrofolate + NAD+ <=> 5,10-Methylenetetrahydrofolate + NADH + H+ (R07168, EC 1.5.1.54). Catalysed by methylenetetrahydrofolate reductase (NADH): BZG29_01390, BZG29_02790.
2-Dehydro-3-deoxy-D-galactonate <=> 2-Dehydro-3-deoxy-6-phospho-D-galactonate. ATP + 2-Dehydro-3-deoxy-D-galactonate <=> ADP + 2-Dehydro-3-deoxy-6-phospho-D-galactonate (R03387, EC 2.7.1.58). Catalysed by 2-dehydro-3-deoxygalactonokinase: BZG29_01695.
Thiamin monophosphate <=> Thiamine. Thiamin monophosphate + H2O <=> Thiamine + Orthophosphate (R02135, EC 3.1.3.1, 3.1.3.100). Catalysed by alkaline phosphatase: BZG29_04860, BZG29_04865; ribosome biogenesis GTPase / thiamine phosphate phosphatase: BZG29_01600, BZG29_08610.
2-trans,6-trans-Farnesal <=> Farnesoic acid. 2-trans,6-trans-Farnesal + NAD+ + H2O <=> Farnesoic acid + NADH + H+ (R08146, EC 1.2.1.3). Catalysed by aldehyde dehydrogenase (NAD+): BZG29_06075.
5-Hydroxyisourate <=> 5-Hydroxy-2-oxo-4-ureido-2,5-dihydro-1H-imidazole-5-carboxylate. 5-Hydroxyisourate + H2O <=> 5-Hydroxy-2-oxo-4-ureido-2,5-dihydro-1H-imidazole-5-carboxylate (R06601, EC 3.5.2.17). Catalysed by 5-hydroxyisourate hydrolase: BZG29_00120, BZG29_05960.
(S)-Allantoin <=> Allantoate. (S)-Allantoin + H2O <=> Allantoate (R02425, EC 3.5.2.5). Catalysed by allantoinase: BZG29_05965.
L-Threonine <=> 2-Oxobutanoate. L-Threonine <=> 2-Oxobutanoate + Ammonia (R00996, EC 4.3.1.19). Catalysed by threonine dehydratase: BZG29_03670; L-serine/L-threonine ammonia-lyase: BZG29_19410.
S-Adenosyl-L-homocysteine <=> S-Ribosyl-L-homocysteine. S-Adenosyl-L-homocysteine + H2O <=> S-Ribosyl-L-homocysteine + Adenine (R00194, EC 3.2.2.9). Catalysed by adenosylhomocysteine nucleosidase: BZG29_01480.
L-Cystathionine <=> L-Cysteine. L-Cystathionine + H2O <=> L-Cysteine + Ammonia + 2-Oxobutanoate (R01001, EC 4.4.1.1). Catalysed by cystathionine gamma-lyase: BZG29_18315.
7,8-Dihydroneopterin 3'-triphosphate <=> 6-Pyruvoyltetrahydropterin. 7,8-Dihydroneopterin 3'-triphosphate <=> 6-Pyruvoyltetrahydropterin + Triphosphate (R04286, EC 4.2.3.12). Catalysed by 6-pyruvoyltetrahydropterin/6-carboxytetrahydropterin synthase: BZG29_16180.
Ammonia <=> L-Glutamine. ATP + L-Glutamate + Ammonia <=> ADP + Orthophosphate + L-Glutamine (R00253, EC 6.3.1.2). Catalysed by glutamine synthetase: BZG29_26415.
(2R)-3-Sulfolactate <=> 3-Sulfopyruvate. (2R)-3-Sulfolactate + NAD+ <=> 3-Sulfopyruvate + NADH + H+ (R07136, EC 1.1.1.37). Catalysed by malate dehydrogenase: BZG29_21430.
Propanoyl-CoA <=> Propenoyl-CoA. Electron-transferring flavoprotein + Propanoyl-CoA <=> Reduced electron-transferring flavoprotein + Propenoyl-CoA (R04432, EC 1.3.8.1). Catalysed by butyryl-CoA dehydrogenase: BZG29_00775.
3-Oxopropanoate <=> Acetyl-CoA. 3-Oxopropanoate + CoA + NAD+ <=> Acetyl-CoA + CO2 + NADH + H+ (R00705, EC 1.2.1.18, 1.2.1.27). Catalysed by malonate-semialdehyde dehydrogenase (acetylating) / methylmalonate-semialdehyde dehydrogenase: BZG29_06130, BZG29_12335, BZG29_12480, BZG29_24720, BZG29_26895.
3-Oxopropanoate <=> Acetyl-CoA. 3-Oxopropanoate + CoA + NADP+ <=> Acetyl-CoA + CO2 + NADPH + H+ (R00706, EC 1.2.1.18). Catalysed by malonate-semialdehyde dehydrogenase (acetylating) / methylmalonate-semialdehyde dehydrogenase: BZG29_06130, BZG29_12335, BZG29_12480, BZG29_24720, BZG29_26895.
L-Ribulose 5-phosphate <=> D-Xylulose 5-phosphate (R05850, EC 5.1.3.4). Catalysed by L-ribulose-5-phosphate 4-epimerase: BZG29_16495.
Acetoacetate <=> (R)-3-Hydroxybutanoate. (R)-3-Hydroxybutanoate + NAD+ <=> Acetoacetate + NADH + H+ (R01361, EC 1.1.1.30). Catalysed by 3-hydroxybutyrate dehydrogenase: BZG29_10245.
UDP-glucose <=> Amylose. UDP-glucose + Amylose <=> UDP + Amylose (R00292, EC 2.4.1.11). Catalysed by glycogen synthase: BZG29_14840.
L-Serine <=> Pyruvate. L-Serine <=> Pyruvate + Ammonia (R00220, EC 4.3.1.17, 4.3.1.19). Catalysed by L-serine dehydratase: BZG29_14295; threonine dehydratase: BZG29_03670; L-serine/L-threonine ammonia-lyase: BZG29_19410.
3-Aminopropanal <=> beta-Alanine. 3-Aminopropanal + NAD+ + H2O <=> beta-Alanine + NADH + H+ (R00904, EC 1.2.1.3). Catalysed by aldehyde dehydrogenase (NAD+): BZG29_06075.
8-Amino-7-(carboxyamino)nonanoate <=> Dethiobiotin. 8-Amino-7-(carboxyamino)nonanoate + ATP <=> Dethiobiotin + ADP + Orthophosphate (R12934, EC 6.3.3.3). Catalysed by dethiobiotin synthetase: BZG29_00955.
L-Histidine <=> Hercynine. L-Histidine + 3 S-Adenosyl-L-methionine + H+ <=> Hercynine + 3 S-Adenosyl-L-homocysteine (R01169, EC 2.1.1.44). Catalysed by L-histidine Nalpha-methyltransferase: BZG29_11985.
1D-myo-Inositol 3-phosphate <=> myo-Inositol. 1D-myo-Inositol 3-phosphate + H2O <=> myo-Inositol + Orthophosphate (R01187, EC 3.1.3.25). Catalysed by myo-inositol-1(or 4)-monophosphatase: BZG29_09750, BZG29_24755.
N4-Acetylaminobutanal <=> 4-Acetamidobutanoate. N4-Acetylaminobutanal + NAD+ + H2O <=> 4-Acetamidobutanoate + NADH + H+ (R05050, EC 1.2.1.3). Catalysed by aldehyde dehydrogenase (NAD+): BZG29_06075.
6-Phospho-D-gluconate <=> 2-Dehydro-3-deoxy-6-phospho-D-gluconate. 6-Phospho-D-gluconate <=> 2-Dehydro-3-deoxy-6-phospho-D-gluconate + H2O (R02036, EC 4.2.1.12). Catalysed by phosphogluconate dehydratase: BZG29_22625.
(S)-Malate <=> Pyruvate + CO2. (S)-Malate + NADP+ <=> Pyruvate + CO2 + NADPH + H+ (R00216, EC 1.1.1.40). Catalysed by malate dehydrogenase (oxaloacetate-decarboxylating)(NADP+): BZG29_24120, BZG29_26055.
1-Acyl-sn-glycerol 3-phosphate <=> Phosphatidate. Phosphatidate + CoA <=> 1-Acyl-sn-glycerol 3-phosphate + Acyl-CoA (R02241, EC 2.3.1.51). Catalysed by 1-acyl-sn-glycerol-3-phosphate acyltransferase: BZG29_24920, BZG29_24985.
2,5-Dioxopentanoate <=> 2-Oxoglutarate. 2,5-Dioxopentanoate + NADP+ + H2O <=> 2-Oxoglutarate + NADPH + H+ (R00264, EC 1.2.1.26, 1.2.1.3). Catalysed by aldehyde dehydrogenase (NAD+): BZG29_06075; 2,5-dioxopentanoate dehydrogenase: BZG29_02250.
(S)-1-Pyrroline-5-carboxylate <=> L-Proline. L-Proline + NAD+ <=> (S)-1-Pyrroline-5-carboxylate + NADH + H+ (R01248, EC 1.5.1.2). Catalysed by pyrroline-5-carboxylate reductase: BZG29_05265.
Prephenate <=> 3-(4-Hydroxyphenyl)pyruvate. Prephenate + NAD+ <=> 3-(4-Hydroxyphenyl)pyruvate + CO2 + NADH + H+ (R01728, EC 1.3.1.12). Catalysed by prephenate dehydrogenase: BZG29_07675.
Prephenate <=> L-Arogenate. Oxaloacetate + L-Arogenate <=> L-Aspartate + Prephenate (R01731, EC 2.6.1.57). Catalysed by aromatic-amino-acid transaminase: BZG29_21150.
L-Arogenate <=> L-Phenylalanine. L-Arogenate <=> L-Phenylalanine + H2O + CO2 (R00691, EC 4.2.1.51). Catalysed by chorismate mutase / prephenate dehydratase: BZG29_07665.
N-Acetyl-D-glucosamine <=> N-Acetyl-D-glucosamine 6-phosphate. ATP + N-Acetyl-D-glucosamine <=> ADP + N-Acetyl-D-glucosamine 6-phosphate (R01201, EC 2.7.1.59). Catalysed by N-acetylglucosamine kinase: BZG29_13805.
Nitrate <=> Nitrite. Nitrate + Hydroquinone <=> Nitrite + Quinone + H2O (R09497, EC 1.7.5.1). Catalysed by nitrate reductase / nitrite oxidoreductase, alpha subunit: BZG29_13895; nitrate reductase / nitrite oxidoreductase, beta subunit: BZG29_13900; nitrate reductase gamma subunit: BZG29_13910.
D-Glucose 1-phosphate <=> D-Glucose 6-phosphate (R08639, EC 5.4.2.2). Catalysed by phosphoglucomutase: BZG29_23690; phosphomannomutase / phosphoglucomutase: BZG29_24940.
Thiosulfate <=> Tetrathionate. 2 Thiosulfate + 2 Ferricytochrome c <=> Tetrathionate + 2 Ferrocytochrome c (R00029, EC 1.8.2.2). Catalysed by thiosulfate dehydrogenase: BZG29_15325.
UDP-N-acetyl-alpha-D-glucosamine <=> UDP-N-acetyl-D-mannosamine (R00420, EC 5.1.3.14). Catalysed by UDP-N-acetylglucosamine 2-epimerase (non-hydrolysing): BZG29_14875.
Hexadecanoic acid <=> Palmitoyl-CoA. ATP + Hexadecanoic acid + CoA <=> AMP + Palmitoyl-CoA + Diphosphate (R01280, EC 6.2.1.3). Catalysed by long-chain-fatty-acid---CoA ligase: BZG29_01855, BZG29_06345, BZG29_06350, BZG29_11840, BZG29_27375, BZG29_27380.
